Biosynthesis of amino acids - Nocardiopsis exhalans
KEGG pathway nex01230
Organism: Nocardiopsis exhalans (Prokaryotes > Bacteria > Actinomycetota > Nocardiopsis)
Genes are placed on KEGG's reference pathway by orthology. The organism may not use every step.
Class: Pathway map

This map presents a modular architecture of the biosynthesis pathways of twenty amino acids, which may be viewed as consisting of the core part and its extensions. The core part is the KEGG module for conversion of three-carbon compounds from glyceraldehyde-3P to pyruvate, together with the pathways around serine and glycine. This KEGG module is the most conserved one in the KEGG MODULE database and is found in almost all the completely sequenced genomes. The extensions are the pathways containing the reaction modules RM001, RM033, RM032, and RM002 for biosynthesis of branched-chain amino acids (left) and basic amino acids (bottom), and the pathways for biosynthesis of histidine and aromatic amino acids (top right). It is interesting to note that the so-called essential amino acids that cannot be synthesized in human and other organisms generally appear in these extensions. Furthermore, the bottom extension of basic amino acids appears to be most divergent containing multiple pathways for lysine biosynthesis and multiple gene sets for arginine biosynthesis.

## Valine/isoleucine biosynthesis, pyruvate => valine / 2-oxobutanoate => isoleucine (module M00019, complete in this genome)
1) Pyruvate => (S)-2-Acetolactate. (S)-2-Acetolactate + CO2 <=> 2 Pyruvate (R00226, EC 2.2.1.6). Catalysed by acetolactate synthase I/II/III large subunit: NE857_06905, NE857_11595, NE857_17705; acetolactate synthase I/III small subunit: ilvN (NE857_06910).
2) (S)-2-Acetolactate <=> 3-Hydroxy-3-methyl-2-oxobutanoic acid (R05071, EC 1.1.1.86). Catalysed by ketol-acid reductoisomerase: ilvC (NE857_06915).
3) 3-Hydroxy-3-methyl-2-oxobutanoic acid => (R)-2,3-Dihydroxy-3-methylbutanoate. (R)-2,3-Dihydroxy-3-methylbutanoate + NADP+ <=> 3-Hydroxy-3-methyl-2-oxobutanoic acid + NADPH + H+ (R04440, EC 1.1.1.86). Catalysed by ketol-acid reductoisomerase: ilvC.
* Alternative to steps 2-3: (S)-2-Acetolactate => (R)-2,3-Dihydroxy-3-methylbutanoate. (R)-2,3-Dihydroxy-3-methylbutanoate + NADP+ <=> (S)-2-Acetolactate + NADPH + H+ (R04439, EC 1.1.1.86). Catalysed by ketol-acid reductoisomerase: ilvC.
4) (R)-2,3-Dihydroxy-3-methylbutanoate => 3-Methyl-2-oxobutanoic acid. (R)-2,3-Dihydroxy-3-methylbutanoate <=> 3-Methyl-2-oxobutanoic acid + H2O (R04441, EC 4.2.1.9). Catalysed by dihydroxy-acid dehydratase: ilvD (NE857_25695).
5) 3-Methyl-2-oxobutanoic acid <=> L-Valine. L-Valine + 2-Oxoglutarate <=> 3-Methyl-2-oxobutanoic acid + L-Glutamate (R01214, EC 2.6.1.42). Catalysed by branched-chain amino acid aminotransferase: NE857_06950, NE857_24255.
6) New starting compound: 2-Oxobutanoate => (S)-2-Aceto-2-hydroxybutanoate. Pyruvate + 2-Oxobutanoate <=> (S)-2-Aceto-2-hydroxybutanoate + CO2 (R08648, EC 2.2.1.6). Catalysed by acetolactate synthase I/II/III large subunit: NE857_06905, NE857_11595, NE857_17705; acetolactate synthase I/III small subunit: ilvN.
7) (S)-2-Aceto-2-hydroxybutanoate <=> (R)-3-Hydroxy-3-methyl-2-oxopentanoate (R05069, EC 1.1.1.86). Catalysed by ketol-acid reductoisomerase: ilvC.
8) (R)-3-Hydroxy-3-methyl-2-oxopentanoate => (R)-2,3-Dihydroxy-3-methylpentanoate. (R)-2,3-Dihydroxy-3-methylpentanoate + NADP+ <=> (R)-3-Hydroxy-3-methyl-2-oxopentanoate + NADPH + H+ (R05068, EC 1.1.1.86). Catalysed by ketol-acid reductoisomerase: ilvC.
9) (R)-2,3-Dihydroxy-3-methylpentanoate => (S)-3-Methyl-2-oxopentanoic acid. (R)-2,3-Dihydroxy-3-methylpentanoate <=> (S)-3-Methyl-2-oxopentanoic acid + H2O (R05070, EC 4.2.1.9). Catalysed by dihydroxy-acid dehydratase: ilvD.
10) (S)-3-Methyl-2-oxopentanoic acid <=> L-Isoleucine. L-Isoleucine + 2-Oxoglutarate <=> (S)-3-Methyl-2-oxopentanoic acid + L-Glutamate (R02199, EC 2.6.1.42). Catalysed by branched-chain amino acid aminotransferase: NE857_06950, NE857_24255.

## Lysine biosynthesis, succinyl-DAP pathway, aspartate => lysine (module M00016, complete in this genome)
1) L-Aspartate => 4-Phospho-L-aspartate. ATP + L-Aspartate <=> ADP + 4-Phospho-L-aspartate (R00480, EC 2.7.2.4). Catalysed by aspartate kinase: NE857_01120.
2) 4-Phospho-L-aspartate => L-Aspartate 4-semialdehyde. L-Aspartate 4-semialdehyde + Orthophosphate + NADP+ <=> 4-Phospho-L-aspartate + NADPH + H+ (R02291, EC 1.2.1.11). Catalysed by aspartate-semialdehyde dehydrogenase: NE857_01125.
3) L-Aspartate 4-semialdehyde => (2S,4S)-4-Hydroxy-2,3,4,5-tetrahydrodipicolinate. L-Aspartate 4-semialdehyde + Pyruvate <=> (2S,4S)-4-Hydroxy-2,3,4,5-tetrahydrodipicolinate + H2O (R10147, EC 4.3.3.7). Catalysed by 4-hydroxy-tetrahydrodipicolinate synthase: NE857_01775, dapA (NE857_10310).
4) (2S,4S)-4-Hydroxy-2,3,4,5-tetrahydrodipicolinate => 2,3,4,5-Tetrahydrodipicolinate. 2,3,4,5-Tetrahydrodipicolinate + NAD+ + H2O <=> (2S,4S)-4-Hydroxy-2,3,4,5-tetrahydrodipicolinate + NADH + H+ (R04198, EC 1.17.1.8). Catalysed by 4-hydroxy-tetrahydrodipicolinate reductase: dapB (NE857_10275). Alternatively: 2,3,4,5-Tetrahydrodipicolinate + NADP+ + H2O <=> (2S,4S)-4-Hydroxy-2,3,4,5-tetrahydrodipicolinate + NADPH + H+ (R04199, EC 1.17.1.8). Catalysed by 4-hydroxy-tetrahydrodipicolinate reductase: dapB.
5) 2,3,4,5-Tetrahydrodipicolinate => N-Succinyl-2-L-amino-6-oxoheptanedioate. Succinyl-CoA + 2,3,4,5-Tetrahydrodipicolinate + H2O <=> CoA + N-Succinyl-2-L-amino-6-oxoheptanedioate (R04365, EC 2.3.1.117). Catalysed by 2,3,4,5-tetrahydropyridine-2,6-dicarboxylate N-succinyltransferase: NE857_29015.
6) N-Succinyl-2-L-amino-6-oxoheptanedioate => N-Succinyl-LL-2,6-diaminoheptanedioate. N-Succinyl-LL-2,6-diaminoheptanedioate + 2-Oxoglutarate <=> N-Succinyl-2-L-amino-6-oxoheptanedioate + L-Glutamate (R04475, EC 2.6.1.17). Catalysed by acetylornithine/N-succinyldiaminopimelate aminotransferase: NE857_23200; N-succinyldiaminopimelate aminotransferase: NE857_07405.
7) N-Succinyl-LL-2,6-diaminoheptanedioate => LL-2,6-Diaminoheptanedioate. N-Succinyl-LL-2,6-diaminoheptanedioate + H2O <=> Succinate + LL-2,6-Diaminoheptanedioate (R02734, EC 3.5.1.18). Catalysed by succinyl-diaminopimelate desuccinylase: dapE (NE857_29010).
8) LL-2,6-Diaminoheptanedioate <=> meso-2,6-Diaminoheptanedioate (R02735, EC 5.1.1.7). Catalysed by diaminopimelate epimerase: dapF (NE857_10460).
9) meso-2,6-Diaminoheptanedioate => L-Lysine. meso-2,6-Diaminoheptanedioate <=> L-Lysine + CO2 (R00451, EC 4.1.1.20). Catalysed by diaminopimelate decarboxylase: lysA (NE857_07840).

## Histidine biosynthesis, PRPP => histidine (module M00026, complete in this genome)
1) 5-Phospho-alpha-D-ribose 1-diphosphate => 1-(5-Phospho-D-ribosyl)-ATP. 1-(5-Phospho-D-ribosyl)-ATP + Diphosphate <=> ATP + 5-Phospho-alpha-D-ribose 1-diphosphate (R01071, EC 2.4.2.17). Catalysed by ATP phosphoribosyltransferase: hisG (NE857_33295).
2) 1-(5-Phospho-D-ribosyl)-ATP => Phosphoribosyl-AMP. 1-(5-Phospho-D-ribosyl)-ATP + H2O <=> Phosphoribosyl-AMP + Diphosphate (R04035, EC 3.6.1.31). Catalysed by phosphoribosyl-ATP pyrophosphohydrolase: NE857_33300.
3) Phosphoribosyl-AMP => 5-(5-Phospho-D-ribosylaminoformimino)-1-(5-phosphoribosyl)-imidazole-4-carboxamide. Phosphoribosyl-AMP + H2O <=> 5-(5-Phospho-D-ribosylaminoformimino)-1-(5-phosphoribosyl)-imidazole-4-carboxamide (R04037, EC 3.5.4.19). Catalysed by phosphoribosyl-AMP cyclohydrolase: hisI (NE857_11760).
4) 5-(5-Phospho-D-ribosylaminoformimino)-1-(5-phosphoribosyl)-imidazole-4-carboxamide <=> N-(5'-Phospho-D-1'-ribulosylformimino)-5-amino-1-(5''-phospho-D-ribosyl)-4-imidazolecarboxamide (R04640, EC 5.3.1.16). Catalysed by phosphoribosyl isomerase A: priA (NE857_11735).
5) N-(5'-Phospho-D-1'-ribulosylformimino)-5-amino-1-(5''-phospho-D-ribosyl)-4-imidazolecarboxamide => D-erythro-1-(Imidazol-4-yl)glycerol 3-phosphate. N-(5'-Phospho-D-1'-ribulosylformimino)-5-amino-1-(5''-phospho-D-ribosyl)-4-imidazolecarboxamide + L-Glutamine <=> D-erythro-1-(Imidazol-4-yl)glycerol 3-phosphate + 1-(5'-Phosphoribosyl)-5-amino-4-imidazolecarboxamide + L-Glutamate (R04558, EC 4.3.2.10). Catalysed by imidazole glycerol-phosphate synthase subunit HisF: hisF (NE857_11740); imidazole glycerol-phosphate synthase subunit HisH: hisH (NE857_11730).
6) D-erythro-1-(Imidazol-4-yl)glycerol 3-phosphate => 3-(Imidazol-4-yl)-2-oxopropyl phosphate. D-erythro-1-(Imidazol-4-yl)glycerol 3-phosphate <=> 3-(Imidazol-4-yl)-2-oxopropyl phosphate + H2O (R03457, EC 4.2.1.19). Catalysed by imidazoleglycerol-phosphate dehydratase: hisB (NE857_11720).
7) 3-(Imidazol-4-yl)-2-oxopropyl phosphate => L-Histidinol phosphate. L-Histidinol phosphate + 2-Oxoglutarate <=> 3-(Imidazol-4-yl)-2-oxopropyl phosphate + L-Glutamate (R03243, EC 2.6.1.9). Catalysed by histidinol-phosphate aminotransferase: hisC (NE857_02120), NE857_11715.
8) L-Histidinol phosphate => L-Histidinol. L-Histidinol phosphate + H2O <=> L-Histidinol + Orthophosphate (R03013, EC 3.1.3.15). Catalysed by histidinol-phosphatase: hisN (NE857_28450).
9) L-Histidinol => L-Histidinal. L-Histidinol + NAD+ <=> L-Histidinal + NADH + H+ (R03012, EC 1.1.1.23). Catalysed by histidinol dehydrogenase: hisD (NE857_11710).
10) L-Histidinal => L-Histidine. L-Histidinal + H2O + NAD+ <=> L-Histidine + NADH + H+ (R01163, EC 1.1.1.23). Catalysed by histidinol dehydrogenase: hisD.

## Tryptophan biosynthesis, chorismate => tryptophan (module M00023, complete in this genome)
1) Chorismate => Anthranilate. Chorismate + Ammonia <=> Anthranilate + Pyruvate + H2O (R00985, EC 4.1.3.27). Catalysed by anthranilate synthase component II: NE857_12070; anthranilate synthase: NE857_13610. Alternatively: Chorismate + L-Glutamine <=> Anthranilate + Pyruvate + L-Glutamate (R00986, EC 4.1.3.27). Catalysed by anthranilate synthase component II: NE857_12070; anthranilate synthase: NE857_13610.
2) Anthranilate => N-(5-Phospho-D-ribosyl)anthranilate. N-(5-Phospho-D-ribosyl)anthranilate + Diphosphate <=> Anthranilate + 5-Phospho-alpha-D-ribose 1-diphosphate (R01073, EC 2.4.2.18). Catalysed by anthranilate phosphoribosyltransferase: trpD (NE857_23580).
3) N-(5-Phospho-D-ribosyl)anthranilate <=> 1-(2-Carboxyphenylamino)-1-deoxy-D-ribulose 5-phosphate (R03509, EC 5.3.1.24). Catalysed by phosphoribosyl isomerase A: priA.
4) 1-(2-Carboxyphenylamino)-1-deoxy-D-ribulose 5-phosphate => Indoleglycerol phosphate. 1-(2-Carboxyphenylamino)-1-deoxy-D-ribulose 5-phosphate <=> Indoleglycerol phosphate + CO2 + H2O (R03508, EC 4.1.1.48). Catalysed by indole-3-glycerol phosphate synthase: trpC (NE857_11795).
5) Indoleglycerol phosphate => L-Tryptophan. L-Serine + Indoleglycerol phosphate <=> L-Tryptophan + D-Glyceraldehyde 3-phosphate + H2O (R02722, EC 4.2.1.20). Catalysed by tryptophan synthase alpha chain: trpA (NE857_11805); tryptophan synthase beta chain: trpB (NE857_11800).

## Glycolysis, core module involving three-carbon compounds (module M00002, complete in this genome)
1) Glycerone phosphate <=> D-Glyceraldehyde 3-phosphate. D-Glyceraldehyde 3-phosphate <=> Glycerone phosphate (R01015, EC 5.3.1.1). Catalysed by triosephosphate isomerase (TIM): tpiA (NE857_22925).
2) D-Glyceraldehyde 3-phosphate <=> 3-Phospho-D-glyceroyl phosphate. D-Glyceraldehyde 3-phosphate + Orthophosphate + NAD+ <=> 3-Phospho-D-glyceroyl phosphate + NADH + H+ (R01061, EC 1.2.1.12). Catalysed by glyceraldehyde 3-phosphate dehydrogenase (phosphorylating): gap (NE857_22935).
3) 3-Phospho-D-glyceroyl phosphate <=> 3-Phospho-D-glycerate. ATP + 3-Phospho-D-glycerate <=> ADP + 3-Phospho-D-glyceroyl phosphate (R01512, EC 2.7.2.3). Catalysed by phosphoglycerate kinase: NE857_22930.
4) 3-Phospho-D-glycerate <=> 2-Phospho-D-glycerate. 2-Phospho-D-glycerate <=> 3-Phospho-D-glycerate (R01518, EC 5.4.2.11). Catalysed by 2,3-bisphosphoglycerate-dependent phosphoglycerate mutase: NE857_31750.
5) 2-Phospho-D-glycerate <=> Phosphoenolpyruvate. 2-Phospho-D-glycerate <=> Phosphoenolpyruvate + H2O (R00658, EC 4.2.1.11). Catalysed by enolase 1/2/3: eno (NE857_06285).
6) Phosphoenolpyruvate => Pyruvate. ATP + Pyruvate <=> ADP + Phosphoenolpyruvate (R00200, EC 2.7.1.40). Catalysed by pyruvate kinase: pyk (NE857_11865).

## Threonine biosynthesis, aspartate => homoserine => threonine (module M00018, complete in this genome)
1) L-Aspartate => 4-Phospho-L-aspartate. Reaction R00480 (NE857_01120), as in step 1 of module M00016.
2) 4-Phospho-L-aspartate => L-Aspartate 4-semialdehyde. Reaction R02291 (NE857_01125), as in step 2 of module M00016.
3) L-Aspartate 4-semialdehyde => L-Homoserine. L-Homoserine + NAD+ <=> L-Aspartate 4-semialdehyde + NADH + H+ (R01773, EC 1.1.1.3). Catalysed by homoserine dehydrogenase: NE857_07845. Alternatively: L-Homoserine + NADP+ <=> L-Aspartate 4-semialdehyde + NADPH + H+ (R01775, EC 1.1.1.3). Catalysed by homoserine dehydrogenase: NE857_07845.
4) L-Homoserine => O-Phospho-L-homoserine. ATP + L-Homoserine <=> ADP + O-Phospho-L-homoserine (R01771, EC 2.7.1.39). Catalysed by homoserine kinase: thrB (NE857_07855).
5) O-Phospho-L-homoserine => L-Threonine. O-Phospho-L-homoserine + H2O <=> L-Threonine + Orthophosphate (R01466, EC 4.2.3.1). Catalysed by threonine synthase: thrC (NE857_07850), thrC (NE857_30740).

## Ornithine biosynthesis, glutamate => ornithine (module M00028, complete in this genome)
1) L-Glutamate => N-Acetyl-L-glutamate. Acetyl-CoA + L-Glutamate <=> CoA + N-Acetyl-L-glutamate (R00259, EC 2.3.1.1). Catalysed by amino-acid N-acetyltransferase: NE857_04550; glutamate N-acetyltransferase / amino-acid N-acetyltransferase: NE857_23210, argJ (NE857_30775); N-acetylglutamate synthase: NE857_24980.
2) N-Acetyl-L-glutamate => N-Acetyl-L-glutamate 5-phosphate. ATP + N-Acetyl-L-glutamate <=> ADP + N-Acetyl-L-glutamate 5-phosphate (R02649, EC 2.7.2.8). Catalysed by acetylglutamate kinase: argB (NE857_23205).
3) N-Acetyl-L-glutamate 5-phosphate => N-Acetyl-L-glutamate 5-semialdehyde. N-Acetyl-L-glutamate 5-semialdehyde + Orthophosphate + NADP+ <=> N-Acetyl-L-glutamate 5-phosphate + NADPH + H+ (R03443, EC 1.2.1.38). Catalysed by N-acetyl-gamma-glutamyl-phosphate reductase: argC (NE857_23215).
4) N-Acetyl-L-glutamate 5-semialdehyde => N-Acetylornithine. N-Acetylornithine + 2-Oxoglutarate <=> N-Acetyl-L-glutamate 5-semialdehyde + L-Glutamate (R02283, EC 2.6.1.11). Catalysed by acetylornithine/N-succinyldiaminopimelate aminotransferase: NE857_23200.
5) N-Acetylornithine => L-Ornithine. N-Acetylornithine + L-Glutamate <=> L-Ornithine + N-Acetyl-L-glutamate (R02282, EC 2.3.1.35). Catalysed by glutamate N-acetyltransferase / amino-acid N-acetyltransferase: NE857_23210, argJ.

## Pentose phosphate pathway, non-oxidative phase, fructose-6P => ribose-5P (module M00007, complete in this genome)
1) D-Fructose 6-phosphate + D-Glyceraldehyde 3-phosphate <=> D-Erythrose 4-phosphate + D-Xylulose 5-phosphate (R01067, EC 2.2.1.1). Catalysed by transketolase: tkt (NE857_22605), NE857_29505.
2) D-Erythrose 4-phosphate + D-Fructose 6-phosphate <=> Sedoheptulose 7-phosphate + D-Glyceraldehyde 3-phosphate. Sedoheptulose 7-phosphate + D-Glyceraldehyde 3-phosphate <=> D-Erythrose 4-phosphate + D-Fructose 6-phosphate (R08575, EC 2.2.1.2). Catalysed by transaldolase: tal (NE857_22610).
3) Sedoheptulose 7-phosphate + D-Glyceraldehyde 3-phosphate <=> D-Ribose 5-phosphate + D-Xylulose 5-phosphate (R01641, EC 2.2.1.1). Catalysed by transketolase: tkt, NE857_29505.
4) D-Xylulose 5-phosphate <=> D-Ribulose 5-phosphate. D-Ribulose 5-phosphate <=> D-Xylulose 5-phosphate (R01529, EC 5.1.3.1). Catalysed by ribulose-phosphate 3-epimerase: rpe (NE857_11315).
5) D-Ribulose 5-phosphate <=> D-Ribose 5-phosphate. D-Ribose 5-phosphate <=> D-Ribulose 5-phosphate (R01056, EC 5.3.1.6). Catalysed by ribose 5-phosphate isomerase B: NE857_25645.

## Serine biosynthesis, glycerate-3P => serine (module M00020, complete in this genome)
1) 3-Phospho-D-glycerate <=> 3-Phosphonooxypyruvate. 3-Phospho-D-glycerate + NAD+ <=> 3-Phosphonooxypyruvate + NADH + H+ (R01513, EC 1.1.1.95). Catalysed by D-3-phosphoglycerate dehydrogenase / 2-oxoglutarate reductase: serA (NE857_06920).
2) 3-Phosphonooxypyruvate <=> O-Phospho-L-serine. O-Phospho-L-serine + 2-Oxoglutarate <=> 3-Phosphonooxypyruvate + L-Glutamate (R04173, EC 2.6.1.52). Catalysed by phosphoserine aminotransferase: serC (NE857_30480).
3) O-Phospho-L-serine => L-Serine. O-Phospho-L-serine + H2O <=> L-Serine + Orthophosphate (R00582, EC 3.1.3.3). Catalysed by phosphoserine phosphatase: serB (NE857_33660).

## Citrate cycle, first carbon oxidation, oxaloacetate => 2-oxoglutarate (module M00010, complete in this genome)
1) Oxaloacetate + Acetyl-CoA => Citrate. Citrate + CoA <=> Acetyl-CoA + H2O + Oxaloacetate (R00351, EC 2.3.3.1). Catalysed by citrate synthase: NE857_03735.
2) Citrate => Isocitrate. Citrate <=> cis-Aconitate + H2O (R01325, EC 4.2.1.3). Catalysed by aconitate hydratase A / 2-methylisocitrate dehydratase: acnA (NE857_20565). Then: Isocitrate <=> cis-Aconitate + H2O (R01900, EC 4.2.1.3). Catalysed by aconitate hydratase A / 2-methylisocitrate dehydratase: acnA. Alternatively: Citrate <=> Isocitrate (R01324, EC 4.2.1.3). Catalysed by aconitate hydratase A / 2-methylisocitrate dehydratase: acnA.
3) Isocitrate => 2-Oxoglutarate. Isocitrate + NADP+ <=> Oxalosuccinate + NADPH + H+ (R01899, EC 1.1.1.42). Catalysed by isocitrate dehydrogenase: NE857_29270, NE857_32280. Then: Oxalosuccinate <=> 2-Oxoglutarate + CO2 (R00268, EC 1.1.1.42). Catalysed by isocitrate dehydrogenase: NE857_29270, NE857_32280. Alternatively: Isocitrate + NADP+ <=> 2-Oxoglutarate + CO2 + NADPH + H+ (R00267, EC 1.1.1.42). Catalysed by isocitrate dehydrogenase: NE857_29270, NE857_32280.

## Proline biosynthesis, glutamate => proline (module M00015, complete in this genome)
1) L-Glutamate => L-Glutamyl 5-phosphate. ATP + L-Glutamate <=> ADP + L-Glutamyl 5-phosphate (R00239, EC 2.7.2.11). Catalysed by glutamate 5-kinase: proB (NE857_25435).
2) L-Glutamyl 5-phosphate => L-Glutamate 5-semialdehyde. L-Glutamate 5-semialdehyde + Orthophosphate + NADP+ <=> L-Glutamyl 5-phosphate + NADPH + H+ (R03313, EC 1.2.1.41). Catalysed by glutamate-5-semialdehyde dehydrogenase: NE857_25385.
3) L-Glutamate 5-semialdehyde => (S)-1-Pyrroline-5-carboxylate. L-Glutamate 5-semialdehyde <=> (S)-1-Pyrroline-5-carboxylate + H2O (R03314). Non-enzymatic.
4) (S)-1-Pyrroline-5-carboxylate => L-Proline. L-Proline + NADP+ <=> (S)-1-Pyrroline-5-carboxylate + NADPH + H+ (R01251, EC 1.5.1.2). Catalysed by pyrroline-5-carboxylate reductase: proC (NE857_04610).

## Arginine biosynthesis, ornithine => arginine (module M00844, complete in this genome)
1) Carbamoyl phosphate + L-Ornithine => L-Citrulline. Carbamoyl phosphate + L-Ornithine <=> Orthophosphate + L-Citrulline (R01398, EC 2.1.3.3). Catalysed by ornithine carbamoyltransferase: argF (NE857_23195).
2) L-Citrulline + L-Aspartate => N-(L-Arginino)succinate. ATP + L-Citrulline + L-Aspartate <=> AMP + Diphosphate + N-(L-Arginino)succinate (R01954, EC 6.3.4.5). Catalysed by argininosuccinate synthase: argG (NE857_26510).
3) N-(L-Arginino)succinate => L-Arginine + Fumarate. N-(L-Arginino)succinate <=> Fumarate + L-Arginine (R01086, EC 4.3.2.1). Catalysed by argininosuccinate lyase: argH (NE857_23185).

## Methionine biosynthesis, aspartate => homoserine => methionine (module M00017, partly present)
1) L-Aspartate => 4-Phospho-L-aspartate. Reaction R00480 (NE857_01120), as in step 1 of module M00016.
2) 4-Phospho-L-aspartate => L-Aspartate 4-semialdehyde. Reaction R02291 (NE857_01125), as in step 2 of module M00016.
3) L-Aspartate 4-semialdehyde => L-Homoserine. Reaction R01773 (NE857_07845), as in step 3 of module M00018. Alternatively: Reaction R01775 (NE857_07845), as in step 3 of module M00018.
4) L-Homoserine => O-Succinyl-L-homoserine. Reaction R01777. No gene is listed for this step.
5) O-Succinyl-L-homoserine => L-Cystathionine. O-Succinyl-L-homoserine + L-Cysteine <=> L-Cystathionine + Succinate (R03260, EC 2.5.1.48). Catalysed by cystathionine gamma-synthase: NE857_06360.
6) From the product of step 3: L-Homoserine => O-Phospho-L-homoserine. Reaction R01771 (thrB), as in step 4 of module M00018.
7) O-Phospho-L-homoserine => L-Cystathionine. Reaction R13363. No gene is listed for this step.
8) L-Cystathionine => L-Homocysteine. Reaction R01286. No gene is listed for this step.
9) L-Homocysteine => L-Methionine. 5-Methyltetrahydrofolate + L-Homocysteine <=> Tetrahydrofolate + L-Methionine (R00946, EC 2.1.1.13). Catalysed by 5-methyltetrahydrofolate--homocysteine methyltransferase: metH (NE857_14195). Alternatively: 5-Methyltetrahydropteroyltri-L-glutamate + L-Homocysteine <=> Tetrahydropteroyltri-L-glutamate + L-Methionine (R04405, EC 2.1.1.14). Catalysed by 5-methyltetrahydropteroyltriglutamate--homocysteine methyltransferase: metE (NE857_11055).

## Shikimate pathway, phosphoenolpyruvate + erythrose-4P => chorismate (module M00022, partly present)
1) Phosphoenolpyruvate + D-Erythrose 4-phosphate => 2-Dehydro-3-deoxy-D-arabino-heptonate 7-phosphate. Phosphoenolpyruvate + D-Erythrose 4-phosphate + H2O <=> 2-Dehydro-3-deoxy-D-arabino-heptonate 7-phosphate + Orthophosphate (R01826, EC 2.5.1.54). Catalysed by 3-deoxy-7-phosphoheptulonate synthase: NE857_08425; 3-deoxy-7-phosphoheptulonate synthase: aroF (NE857_23505).
2) 2-Dehydro-3-deoxy-D-arabino-heptonate 7-phosphate => 3-Dehydroquinate. 2-Dehydro-3-deoxy-D-arabino-heptonate 7-phosphate <=> 3-Dehydroquinate + Orthophosphate (R03083, EC 4.2.3.4). Catalysed by 3-dehydroquinate synthase: aroB (NE857_11405).
3) 3-Dehydroquinate => 3-Dehydroshikimate. 3-Dehydroquinate <=> 3-Dehydroshikimate + H2O (R03084, EC 4.2.1.10). Catalysed by 3-dehydroquinate dehydratase II: aroQ (NE857_18885).
4) 3-Dehydroshikimate => Shikimate. Reaction R02413. No gene is listed for this step.
5) Shikimate => Shikimate 3-phosphate. ATP + Shikimate <=> ADP + Shikimate 3-phosphate (R02412, EC 2.7.1.71). Catalysed by shikimate kinase: NE857_11400.
6) Shikimate 3-phosphate => 5-O-(1-Carboxyvinyl)-3-phosphoshikimate. Phosphoenolpyruvate + Shikimate 3-phosphate <=> Orthophosphate + 5-O-(1-Carboxyvinyl)-3-phosphoshikimate (R03460, EC 2.5.1.19). Catalysed by 3-phosphoshikimate 1-carboxyvinyltransferase: aroA (NE857_28420).
7) 5-O-(1-Carboxyvinyl)-3-phosphoshikimate => Chorismate. 5-O-(1-Carboxyvinyl)-3-phosphoshikimate <=> Chorismate + Orthophosphate (R01714, EC 4.2.3.5). Catalysed by chorismate synthase: aroC (NE857_11390).

## Phenylalanine biosynthesis, chorismate => phenylpyruvate => phenylalanine (module M00024, partly present)
1) Chorismate <=> Prephenate (R01715, EC 5.4.99.5). Catalysed by chorismate mutase: aroH (NE857_12060).
2) Prephenate => Phenylpyruvate. Prephenate <=> Phenylpyruvate + H2O + CO2 (R01373, EC 4.2.1.51, 4.2.1.91). Catalysed by cyclohexadienyl dehydratase: NE857_18725; prephenate dehydratase: pheA (NE857_00390).
3) Phenylpyruvate => L-Phenylalanine. L-Phenylalanine + 2-Oxoglutarate <=> Phenylpyruvate + L-Glutamate (R00694, EC 2.6.1.1, 2.6.1.9). Catalysed by aspartate aminotransferase: NE857_05150, NE857_10035; aspartate aminotransferase: NE857_18455; histidinol-phosphate aminotransferase: hisC, NE857_11715.

## Tyrosine biosynthesis, chorismate => HPP => tyrosine (module M00025, partly present)
1) Chorismate => Prephenate. Reaction R01715 (aroH), as in step 1 of module M00024.
2) Prephenate => 3-(4-Hydroxyphenyl)pyruvate. Prephenate + NAD+ <=> 3-(4-Hydroxyphenyl)pyruvate + CO2 + NADH + H+ (R01728, EC 1.3.1.12). Catalysed by prephenate dehydrogenase: NE857_12095.
3) 3-(4-Hydroxyphenyl)pyruvate => L-Tyrosine. L-Tyrosine + 2-Oxoglutarate <=> 3-(4-Hydroxyphenyl)pyruvate + L-Glutamate (R00734, EC 2.6.1.1, 2.6.1.9). Catalysed by aspartate aminotransferase: NE857_05150, NE857_10035; aspartate aminotransferase: NE857_18455; histidinol-phosphate aminotransferase: hisC, NE857_11715.

## Isoleucine biosynthesis, pyruvate => 2-oxobutanoate (module M00535, partly present)
1) Pyruvate => (R)-2-Methylmalate. Reaction R07399. No gene is listed for this step.
2) (R)-2-Methylmalate => 2-Methylmaleate. (R)-2-Methylmalate <=> 2-Methylmaleate + H2O (R03896, EC 4.2.1.35). Catalysed by 3-isopropylmalate/(R)-2-methylmalate dehydratase large subunit: leuC (NE857_07055); 3-isopropylmalate/(R)-2-methylmalate dehydratase small subunit: leuD (NE857_07060).
3) 2-Methylmaleate => D-erythro-3-Methylmalate. 2-Methylmaleate + H2O <=> D-erythro-3-Methylmalate (R03898, EC 4.2.1.35). Catalysed by 3-isopropylmalate/(R)-2-methylmalate dehydratase large subunit: leuC; 3-isopropylmalate/(R)-2-methylmalate dehydratase small subunit: leuD.
4) D-erythro-3-Methylmalate => 2-Oxobutanoate. 2-Oxobutanoate + CO2 + NADH + H+ <=> D-erythro-3-Methylmalate + NAD+ (R00994, EC 1.1.1.85). Catalysed by 3-isopropylmalate dehydrogenase: NE857_06945.

## Formaldehyde assimilation, ribulose monophosphate pathway (module M00345, partly present)
1) D-Ribulose 5-phosphate + Formaldehyde <=> D-arabino-Hex-3-ulose 6-phosphate. Reaction R05338. No gene is listed for this step.
2) D-arabino-Hex-3-ulose 6-phosphate <=> D-Fructose 6-phosphate. Reaction R05339. No gene is listed for this step.
3) D-Fructose 6-phosphate <=> D-Fructose 1,6-bisphosphate. ATP + D-Fructose 6-phosphate <=> ADP + D-Fructose 1,6-bisphosphate (R00756, EC 2.7.1.11). Catalysed by ATP-dependent phosphofructokinase / diphosphate-dependent phosphofructokinase: NE857_23495.
4) D-Fructose 1,6-bisphosphate <=> D-Glyceraldehyde 3-phosphate. D-Fructose 1,6-bisphosphate <=> Glycerone phosphate + D-Glyceraldehyde 3-phosphate (R01068, EC 4.1.2.13). Catalysed by fructose-bisphosphate aldolase, class II: fbaA (NE857_02170).

## Further reactions
* L-Threonine => 2-Oxobutanoate. L-Threonine <=> 2-Oxobutanoate + Ammonia (R00996, EC 4.3.1.19). Catalysed by threonine dehydratase: NE857_15090, NE857_16315, NE857_17905.
* L-Methionine => S-Adenosyl-L-methionine. Orthophosphate + Diphosphate + S-Adenosyl-L-methionine <=> ATP + L-Methionine + H2O (R00177, EC 2.5.1.6). Catalysed by S-adenosylmethionine synthetase: NE857_14825, metK (NE857_23350).
* L-Arginine => L-Ornithine + Urea. L-Arginine + H2O <=> L-Ornithine + Urea (R00551, EC 3.5.3.1). Catalysed by arginase: NE857_25725.
* L-Arogenate => L-Phenylalanine. L-Arogenate <=> L-Phenylalanine + H2O + CO2 (R00691, EC 4.2.1.51, 4.2.1.91). Catalysed by cyclohexadienyl dehydratase: NE857_18725; prephenate dehydratase: pheA.
* O-Acetyl-L-serine + Hydrogen sulfide => L-Cysteine. O-Acetyl-L-serine + Hydrogen sulfide <=> L-Cysteine + Acetate (R00897, EC 2.5.1.47). Catalysed by cysteine synthase: NE857_24965.
* L-Serine + L-Homocysteine => L-Cystathionine. L-Serine + L-Homocysteine <=> L-Cystathionine + H2O (R01290, EC 4.2.1.22). Catalysed by cystathionine beta-synthase: NE857_06350.
* D-Ribose 5-phosphate => 5-Phospho-alpha-D-ribose 1-diphosphate. ATP + D-Ribose 5-phosphate <=> AMP + 5-Phospho-alpha-D-ribose 1-diphosphate (R01049, EC 2.7.6.1). Catalysed by ribose-phosphate pyrophosphokinase: NE857_11425, NE857_29410.
* L-Aspartate 4-semialdehyde => L-2,4-Diaminobutanoate. L-Glutamate + L-Aspartate 4-semialdehyde <=> 2-Oxoglutarate + L-2,4-Diaminobutanoate (R06977, EC 2.6.1.76). Catalysed by diaminobutyrate-2-oxoglutarate transaminase: ectB (NE857_06035).
* Pyruvate => Oxaloacetate. ATP + Pyruvate + HCO3- <=> ADP + Orthophosphate + Oxaloacetate (R00344, EC 6.4.1.1). Catalysed by pyruvate carboxylase: NE857_24665.
* 3-Methyl-2-oxobutanoic acid => alpha-Isopropylmalate. alpha-Isopropylmalate + CoA <=> Acetyl-CoA + 3-Methyl-2-oxobutanoic acid + H2O (R01213, EC 2.3.3.13). Catalysed by 2-isopropylmalate synthase: cimA (NE857_06960), leuA (NE857_10725).
* alpha-Isopropylmalate => (2R,3S)-3-Isopropylmalate. (2R,3S)-3-Isopropylmalate <=> alpha-Isopropylmalate (R10170, EC 4.2.1.33). Catalysed by 3-isopropylmalate/(R)-2-methylmalate dehydratase large subunit: leuC; 3-isopropylmalate/(R)-2-methylmalate dehydratase small subunit: leuD.
* (2R,3S)-3-Isopropylmalate => 4-Methyl-2-oxopentanoate. (2R,3S)-3-Isopropylmalate + NAD+ <=> 4-Methyl-2-oxopentanoate + CO2 + NADH + H+ (R10052, EC 1.1.1.85). Catalysed by 3-isopropylmalate dehydrogenase: NE857_06945.
* L-Aspartate <=> Oxaloacetate. L-Aspartate + 2-Oxoglutarate <=> Oxaloacetate + L-Glutamate (R00355, EC 2.6.1.1). Catalysed by aspartate aminotransferase: NE857_05150, NE857_10035; aspartate aminotransferase: NE857_18455.
* L-Aspartate => L-Asparagine. ATP + L-Aspartate + L-Glutamine + H2O <=> AMP + Diphosphate + L-Asparagine + L-Glutamate (R00578, EC 6.3.5.4). Catalysed by asparagine synthase (glutamine-hydrolysing): NE857_19165, NE857_32970.
* L-Glutamate => L-Glutamine. ATP + L-Glutamate + Ammonia <=> ADP + Orthophosphate + L-Glutamine (R00253, EC 6.3.1.2). Catalysed by glutamine synthetase: NE857_12240, glnA (NE857_23785), glnA (NE857_23845).
* L-Glutamine => L-Glutamate. 2 L-Glutamate + NADP+ <=> L-Glutamine + 2-Oxoglutarate + NADPH + H+ (R00114, EC 1.4.1.13). Catalysed by glutamate synthase (NADPH) large chain: gltB (NE857_11840); glutamate synthase (NADPH) small chain: NE857_11845.
* L-Threonine <=> Glycine. L-Threonine <=> Glycine + Acetaldehyde (R00751, EC 4.1.2.48). Catalysed by threonine aldolase: NE857_27410.
* Glycine <=> L-Serine. 5,10-Methylenetetrahydrofolate + Glycine + H2O <=> Tetrahydrofolate + L-Serine (R00945, EC 2.1.2.1). Catalysed by glycine hydroxymethyltransferase: NE857_08395.
* L-Serine => Pyruvate. L-Serine <=> Pyruvate + Ammonia (R00220, EC 4.3.1.17, 4.3.1.19). Catalysed by L-serine dehydratase: NE857_08390; threonine dehydratase: NE857_15090, NE857_16315, NE857_17905.
* (S)-1-Pyrroline-5-carboxylate => L-Proline. L-Proline + NAD+ <=> (S)-1-Pyrroline-5-carboxylate + NADH + H+ (R01248, EC 1.5.1.2). Catalysed by pyrroline-5-carboxylate reductase: proC.
* O-Phospho-L-serine => L-Cysteine. O-Phospho-L-serine + Hydrogen sulfide <=> L-Cysteine + Orthophosphate (R07274, EC 2.5.1.47). Catalysed by cysteine synthase: NE857_24965.
* L-Histidinol => L-Histidine. L-Histidinol + 2 NAD+ + H2O <=> L-Histidine + 2 NADH + 2 H+ (R01158, EC 1.1.1.23). Catalysed by histidinol dehydrogenase: hisD.
* L-Leucine <=> 4-Methyl-2-oxopentanoate. L-Leucine + 2-Oxoglutarate <=> 4-Methyl-2-oxopentanoate + L-Glutamate (R01090, EC 2.6.1.42). Catalysed by branched-chain amino acid aminotransferase: NE857_06950, NE857_24255.

## Modules complete in this genome
* Valine/isoleucine biosynthesis, pyruvate => valine / 2-oxobutanoate => isoleucine (M00019)
* Serine biosynthesis, glycerate-3P => serine (M00020)
* Tryptophan biosynthesis, chorismate => tryptophan (M00023)
* Histidine biosynthesis, PRPP => histidine (M00026)
* Ornithine biosynthesis, glutamate => ornithine (M00028)
* Ectoine biosynthesis, aspartate => ectoine (M00033)
* Citrate cycle, first carbon oxidation, oxaloacetate => 2-oxoglutarate (M00010)
* Glycolysis, core module involving three-carbon compounds (M00002)
* PRPP biosynthesis, ribose-5P => PRPP (M00005)
* Pentose phosphate pathway, non-oxidative phase, fructose-6P => ribose-5P (M00007)
* Proline biosynthesis, glutamate => proline (M00015)
* Lysine biosynthesis, succinyl-DAP pathway, aspartate => lysine (M00016)
* Threonine biosynthesis, aspartate => homoserine => threonine (M00018)
* Isoleucine biosynthesis, threonine => 2-oxobutanoate => isoleucine (M00570)
* Leucine biosynthesis, 2-oxoisovalerate => 2-oxoisocaproate (M00432)
* Arginine biosynthesis, ornithine => arginine (M00844)
